Lactobacillus plantarum strain MHO2.4 (Tjmoutinho/Lactobacillus): Thiamine metabolism
Organism: Lactiplantibacillus plantarum
8 reactions and 7 genes.
The model file names no subsystems; reactions are grouped by the subsystem or pathway that their identifiers have in BiGG, VMH, KEGG or MetaCyc, so a group may be only a fragment of its pathway.

- ATP + Thiamin <=> AMP + TPP + H+ in the cytosol. ATP:thiamine diphosphotransferase (EC 2.7.6.2), encoded by 1590_._336_._peg_._251.
- ATP + H+ + Thiamine phosphate <=> ADP + TPP in the cytosol. ATP:thiamin-phosphate phosphotransferase (EC 2.7.4.16), encoded by 1590_._336_._peg_._90.
- H2O + Thiamin => H+ + Toxopyrimidine + 4-Methyl-5--2-hydroxyethyl-thiazole in the cytosol. Thiamin hydrolase (EC 3.5.99.2), encoded by 1590_._336_._peg_._2374.
- ATP + Toxopyrimidine <=> ADP + H+ + 4-Amino-5-phosphomethyl-2-methylpyrimidine in the cytosol. ATP:4-amino-5-hydroxymethyl-2-methylpyrimidine 5-phosphotransferase (EC 2.7.1.49), encoded by 1590_._336_._peg_._1335.
- ATP + H+ + 4-Amino-5-phosphomethyl-2-methylpyrimidine <=> ADP + 4-Amino-2-methyl-5-diphosphomethylpyrimidine in the cytosol. ATP:4-amino-2-methyl-5-phosphomethylpyrimidine phosphotransferase (EC 2.7.4.7), encoded by 1590_._336_._peg_._1335.
- 4-Methyl-5--2-phosphoethyl-thiazole + 4-Amino-2-methyl-5-diphosphomethylpyrimidine <=> PPi + Thiamine phosphate in the cytosol. 2-methyl-4-amino-5-hydroxymethylpyrimidine-diphosphate:4-methyl-5-(2-phosphoethyl)-thiazole 2-methyl-4-aminopyridine-5-methenyltransferase (EC 2.5.1.3), encoded by 1590_._336_._peg_._1334.
- ATP + 4-Methyl-5--2-hydroxyethyl-thiazole <=> ADP + H+ + 4-Methyl-5--2-phosphoethyl-thiazole in the cytosol. ATP:4-methyl-5-(2-hydroxyethyl)-thiazole 2-phosphotransferase (EC 2.7.1.50), encoded by 1590_._336_._peg_._1336.
- Pyruvate + H+ + Glyceraldehyde3-phosphate => CO2 + 1-deoxy-D-xylulose5-phosphate in the cytosol. 1-Deoxy-D-xylulose-5-phosphate pyruvate-lyase (carboxylating) (EC 2.2.1.7), encoded by 1590_._336_._peg_._1104.